methylphosphonate degradation II in Citrobacter youngae
Subsystem of Citrobacter_youngae_Metacyc (JunGeng/Microbiota-D3), a genome-scale metabolic model of Citrobacter youngae. It holds 3 reactions and 6 genes.

reaction | equation | compartment | EC | gene rule | PMID
RXN0-6732: alpha-D-ribose 1-methylphosphonate 5-triphosphate synthase | ATP + (methyl)phosphonate => adenine + alpha-D-ribose-1-(methyl)phosphonate-5-triphosphate | system | 2.7.8.37 | WP_124021047.1 or WP_124021048.1 or WP_124021049.1 or WP_124021050.1 | 22089136
RXN0-6733: alpha-D-ribose-1-methylphosphonate-5-triphosphate diphosphatase | alpha-D-ribose-1-(methyl)phosphonate-5-triphosphate + H2O => alpha-D-ribose-1-methylphosphonate 5-phosphate + diphosphate + H+ | system | 3.6.1.63 | WP_124021051.1 | 22089136
RXN0-6734: carbon-phosphorous lyase | alpha-D-ribose-1-methylphosphonate 5-phosphate + A(H2) + S-Adenosyl-L-methionine => an oxidized electron carrier + 5'-deoxyadenosine + methane + 5-phospho-alpha-D-ribose 1,2-cyclic phosphate + L-methionine + H+ | system | 4.7.1.1 | WP_061067050.1 | 22089136